Transport in Limosilactobacillus fermentum
Subsystem of Lactobacillus fermentum strain UCO-979C (Tjmoutinho/Lactobacillus), a genome-scale metabolic model of Limosilactobacillus fermentum. It holds 87 reactions and 67 genes.
The model file names no subsystems; reactions are grouped by the subsystem or pathway that their identifiers have in BiGG, VMH, KEGG or MetaCyc, so a group may be only a fragment of its pathway.

1. hydrogenase (ubiquinone-8: 2 protons), EC 1.18.99.1
   2 H+ [cytosol] + H2 [cytosol] + Ubiquinone-8 [cytosol] → 2 H+ [extracellular] + Ubiquinol-8 [cytosol]
   Genes: 1613__SBML_DOT#SBML_DOT__peg_._1181

2. L-methionine R-oxide transport via ABC system
   H2O [cytosol] + ATP [cytosol] + L-methionine R-oxide [extracellular] → ADP [cytosol] + Phosphate [cytosol] + H+ [cytosol] + L-methionine R-oxide [cytosol]
   Genes: (1613__SBML_DOT#SBML_DOT__peg_._1750 or 1613__SBML_DOT#SBML_DOT__peg_._277 or 1613__SBML_DOT#SBML_DOT__peg_._582 or 1613__SBML_DOT#SBML_DOT__peg_._583) and 1613__SBML_DOT#SBML_DOT__peg_._1752

3. Lead (Pb+2) ABC transporter
   H2O [cytosol] + ATP [cytosol] + Pb [cytosol] → ADP [cytosol] + Phosphate [cytosol] + H+ [cytosol] + Pb [extracellular]
   Genes: 1613__SBML_DOT#SBML_DOT__peg_._2046 or 1613__SBML_DOT#SBML_DOT__peg_._2159 or 1613__SBML_DOT#SBML_DOT__peg_._428

4. glycine transport in/out via proton symport, EC 2.A.3.1.-
   Glycine [extracellular] + H+ [extracellular] ⇌ Glycine [cytosol] + H+ [cytosol]
   Genes: 1613__SBML_DOT#SBML_DOT__peg_._1770 or 1613__SBML_DOT#SBML_DOT__peg_._7

5. salicin transport via PEP:Pyr PTS
   Phosphoenolpyruvate [cytosol] + Salicin [extracellular] ⇌ Pyruvate [cytosol] + Salicin-6P [cytosol]
   Genes: 1613__SBML_DOT#SBML_DOT__peg_._633 or 1613__SBML_DOT#SBML_DOT__peg_._856

6. D-glucosamine transport via PEP:Pyr PTS
   Phosphoenolpyruvate [cytosol] + GLUM [extracellular] ⇌ Pyruvate [cytosol] + D-Glucosamine phosphate [cytosol]
   Genes: 1613__SBML_DOT#SBML_DOT__peg_._633 or 1613__SBML_DOT#SBML_DOT__peg_._856

7. D-fructose transport via PEP:Pyr PTS
   Phosphoenolpyruvate [cytosol] + D-Fructose [extracellular] ⇌ Pyruvate [cytosol] + D-fructose-1-phosphate [cytosol]
   Genes: 1613__SBML_DOT#SBML_DOT__peg_._633 or 1613__SBML_DOT#SBML_DOT__peg_._856

8. mannitol transport via PEP:Pyr PTS
   Phosphoenolpyruvate [cytosol] + D-Mannitol [extracellular] ⇌ Pyruvate [cytosol] + D-mannitol-1-phosphate [cytosol]
   Genes: 1613__SBML_DOT#SBML_DOT__peg_._633 or 1613__SBML_DOT#SBML_DOT__peg_._856

9. maltose transport via PEP:Pyr PTS
   Phosphoenolpyruvate [cytosol] + Maltose [extracellular] ⇌ Pyruvate [cytosol] + maltose-6-phosphate [cytosol]
   Genes: 1613__SBML_DOT#SBML_DOT__peg_._633 or 1613__SBML_DOT#SBML_DOT__peg_._856

10. sucrose transport via PEP:Pyr PTS
   Phosphoenolpyruvate [cytosol] + Sucrose [extracellular] ⇌ Pyruvate [cytosol] + 6-Phosphosucrose [cytosol]
   Genes: (1613__SBML_DOT#SBML_DOT__peg_._633 or 1613__SBML_DOT#SBML_DOT__peg_._856) and 1613__SBML_DOT#SBML_DOT__peg_._2383 and 1613__SBML_DOT#SBML_DOT__peg_._2383

11. Galactitol transport via PEP:Pyr PTS
   Phosphoenolpyruvate [cytosol] + Dulcose [extracellular] ⇌ Pyruvate [cytosol] + Galactitol 1-phosphate [cytosol]
   Genes: 1613__SBML_DOT#SBML_DOT__peg_._633 or 1613__SBML_DOT#SBML_DOT__peg_._856

12. N-Acetyl-D-glucosamine transport via PEP:Pyr PTS
   Phosphoenolpyruvate [cytosol] + N-Acetyl-D-glucosamine [extracellular] ⇌ Pyruvate [cytosol] + N-Acetyl-D-glucosamine 6-phosphate [cytosol]
   Genes: 1613__SBML_DOT#SBML_DOT__peg_._633 or 1613__SBML_DOT#SBML_DOT__peg_._856

13. arbutin transport via PEP:Pyr PTS
   Phosphoenolpyruvate [cytosol] + Ursin [extracellular] ⇌ Pyruvate [cytosol] + Arbutin-6P [cytosol]
   Genes: 1613__SBML_DOT#SBML_DOT__peg_._633 or 1613__SBML_DOT#SBML_DOT__peg_._856

14. D-sorbitol transport via PEP:Pyr PTS
   Phosphoenolpyruvate [cytosol] + Sorbitol [extracellular] ⇌ Pyruvate [cytosol] + Sorbitol 6-phosphate [cytosol]
   Genes: 1613__SBML_DOT#SBML_DOT__peg_._633 or 1613__SBML_DOT#SBML_DOT__peg_._856

15. D-mannose transport via PEP:Pyr PTS
   Phosphoenolpyruvate [cytosol] + D-Mannose [extracellular] ⇌ Pyruvate [cytosol] + D-mannose-6-phosphate [cytosol]
   Genes: 1613__SBML_DOT#SBML_DOT__peg_._366 or ((1613__SBML_DOT#SBML_DOT__peg_._633 or 1613__SBML_DOT#SBML_DOT__peg_._856) and 1613__SBML_DOT#SBML_DOT__peg_._367 and 1613__SBML_DOT#SBML_DOT__peg_._368 and 1613__SBML_DOT#SBML_DOT__peg_._368)

16. D-glucose transport via PEP:Pyr PTS
   D-Glucose [extracellular] + Phosphoenolpyruvate [cytosol] ⇌ Pyruvate [cytosol] + D-glucose-6-phosphate [cytosol]
   Genes: 1613__SBML_DOT#SBML_DOT__peg_._633 or 1613__SBML_DOT#SBML_DOT__peg_._856

17. trehalose transport via PEP:Pyr PTS
   Phosphoenolpyruvate [cytosol] + TRHL [extracellular] ⇌ Pyruvate [cytosol] + Trehalose 6-phosphate [cytosol]
   Genes: (1613__SBML_DOT#SBML_DOT__peg_._633 or 1613__SBML_DOT#SBML_DOT__peg_._856) and 1613__SBML_DOT#SBML_DOT__peg_._2071 and 1613__SBML_DOT#SBML_DOT__peg_._2071

18. cellobiose transport via PEP:Pyr PTS
   Phosphoenolpyruvate [cytosol] + CELB [extracellular] ⇌ Pyruvate [cytosol] + cellobiose 6-phoshate [cytosol]
   Genes: 1613__SBML_DOT#SBML_DOT__peg_._1508 or 1613__SBML_DOT#SBML_DOT__peg_._1509

19. Cadmium-translocating P-type ATPase, EC 3.6.3.3, 3.6.3.46, 3.A.3.-.-
   H2O [cytosol] + ATP [cytosol] + Cd2+ [cytosol] → ADP [cytosol] + Phosphate [cytosol] + H+ [cytosol] + Cd2+ [extracellular]
   Genes: 1613__SBML_DOT#SBML_DOT__peg_._2046 or 1613__SBML_DOT#SBML_DOT__peg_._2159 or 1613__SBML_DOT#SBML_DOT__peg_._428

20. H2Ot5
   H2O [cytosol] → H2O [extracellular]

21. Na+/glutamate symport
   L-Glutamate [extracellular] + Na+ [extracellular] ⇌ L-Glutamate [cytosol] + Na+ [cytosol]
   Genes: 1613__SBML_DOT#SBML_DOT__peg_._1802

22. glycerol-3-phosphate transport in via proton symport
   H+ [extracellular] + Glycerol-3-phosphate [extracellular] ⇌ H+ [cytosol] + Glycerol-3-phosphate [cytosol]
   Genes: 1613__SBML_DOT#SBML_DOT__peg_._408

23. L-arabinose transport via proton symport
   H+ [extracellular] + L-Arabinose [extracellular] ⇌ H+ [cytosol] + L-Arabinose [cytosol]
   Genes: 1613__SBML_DOT#SBML_DOT__peg_._684

24. D-gluconate transport via proton symport, reversible
   H+ [extracellular] + GLCN [extracellular] ⇌ H+ [cytosol] + GLCN [cytosol]
   Genes: 1613__SBML_DOT#SBML_DOT__peg_._1844

25. Ammonia transport via diffusion
   NH3 [extracellular] ⇌ NH3 [cytosol]
   Genes: 1613__SBML_DOT#SBML_DOT__peg_._1084

26. arginine/ornithine antiporter
   L-Arginine [extracellular] + Ornithine [cytosol] ⇌ L-Arginine [cytosol] + Ornithine [extracellular]
   Genes: 1613__SBML_DOT#SBML_DOT__peg_._1144 or 1613__SBML_DOT#SBML_DOT__peg_._1145 or 1613__SBML_DOT#SBML_DOT__peg_._2219

27. nickel transport via ABC system, EC 3.6.3.24, 7.2.2.i
   H2O [cytosol] + ATP [cytosol] + Ni2+ [extracellular] → ADP [cytosol] + Phosphate [cytosol] + H+ [cytosol] + Ni2+ [cytosol]
   Genes: 1613__SBML_DOT#SBML_DOT__peg_._1900

28. iron (II) transport via ABC system
   H2O [cytosol] + ATP [cytosol] + Fe2+ [extracellular] → ADP [cytosol] + Phosphate [cytosol] + H+ [cytosol] + Fe2+ [cytosol]
   Genes: 1613__SBML_DOT#SBML_DOT__peg_._1467

29. NMN permease
   Nicotinamide ribonucleotide [extracellular] ⇌ Nicotinamide ribonucleotide [cytosol]
   Genes: 1613__SBML_DOT#SBML_DOT__peg_._954

30. phosphate-transporting ATPase, EC 3.6.3.27, 3.A.1.7.-, 7.3.2.1
   H2O [cytosol] + ATP [cytosol] + Phosphate [extracellular] ⇌ ADP [cytosol] + 2 Phosphate [cytosol] + H+ [cytosol]
   Genes: (1613__SBML_DOT#SBML_DOT__peg_._1630 or 1613__SBML_DOT#SBML_DOT__peg_._1684) and (1613__SBML_DOT#SBML_DOT__peg_._1631 or 1613__SBML_DOT#SBML_DOT__peg_._1632) and (1613__SBML_DOT#SBML_DOT__peg_._1633 or 1613__SBML_DOT#SBML_DOT__peg_._1634) and 1613__SBML_DOT#SBML_DOT__peg_._1635

31. nonpolar-amino-acid-transporting ATPase, EC 3.6.3.22
   H2O [cytosol] + ATP [cytosol] + L-Methionine [extracellular] → ADP [cytosol] + Phosphate [cytosol] + L-Methionine [cytosol] + H+ [cytosol]
   Genes: (1613__SBML_DOT#SBML_DOT__peg_._1750 or 1613__SBML_DOT#SBML_DOT__peg_._277 or 1613__SBML_DOT#SBML_DOT__peg_._582 or 1613__SBML_DOT#SBML_DOT__peg_._583) and 1613__SBML_DOT#SBML_DOT__peg_._1752

32. cytochrome oxidase bo3 (ubiquinol-8: 2.5 protons)
   0.5 O2 [cytosol] + 2.5 H+ [cytosol] + Ubiquinol-8 [cytosol] → H2O [cytosol] + 2.5 H+ [extracellular] + Ubiquinone-8 [cytosol]
   Genes: 1613__SBML_DOT#SBML_DOT__peg_._1180 and 1613__SBML_DOT#SBML_DOT__peg_._1181

33. zinc transport via ABC system, EC 3.A.1.15.-, 7.2.2.s
   H2O [cytosol] + ATP [cytosol] + Zn2+ [extracellular] → ADP [cytosol] + Phosphate [cytosol] + Zn2+ [cytosol] + H+ [cytosol]
   Genes: 1613__SBML_DOT#SBML_DOT__peg_._293

34. D-serine transport via proton symport, EC 2.A.3.1.-
   H+ [extracellular] + D-Serine [extracellular] ⇌ H+ [cytosol] + D-Serine [cytosol]
   Genes: 1613__SBML_DOT#SBML_DOT__peg_._1770 or 1613__SBML_DOT#SBML_DOT__peg_._7

35. SERt2, EC 2.A.42.-.-
   L-Serine [extracellular] + H+ [extracellular] ⇌ L-Serine [cytosol] + H+ [cytosol]
   Genes: 1613__SBML_DOT#SBML_DOT__peg_._1770 or 1613__SBML_DOT#SBML_DOT__peg_._7

36. D-xylose transport in via proton symport
   H+ [extracellular] + Xylose [extracellular] ⇌ H+ [cytosol] + Xylose [cytosol]
   Genes: 1613__SBML_DOT#SBML_DOT__peg_._684

37. D-methionine transport via ABC system, EC 7.4.2.j
   H2O [cytosol] + ATP [cytosol] + D-Methionine [extracellular] → ADP [cytosol] + Phosphate [cytosol] + H+ [cytosol] + D-Methionine [cytosol]
   Genes: (1613__SBML_DOT#SBML_DOT__peg_._1750 or 1613__SBML_DOT#SBML_DOT__peg_._277 or 1613__SBML_DOT#SBML_DOT__peg_._582 or 1613__SBML_DOT#SBML_DOT__peg_._583) and 1613__SBML_DOT#SBML_DOT__peg_._1752

38. Xanthine ion-coupled transport, EC 2.A.40.-.-
   H+ [extracellular] + XAN [extracellular] ⇌ H+ [cytosol] + XAN [cytosol]
   Genes: 1613__SBML_DOT#SBML_DOT__peg_._1827 or 1613__SBML_DOT#SBML_DOT__peg_._439

39. allantoin transport in via proton symport
   H+ [extracellular] + Allantoin [extracellular] ⇌ H+ [cytosol] + Allantoin [cytosol]
   Genes: 1613__SBML_DOT#SBML_DOT__peg_._1882

40. riboflavin transport in via proton symport
   H+ [extracellular] + Riboflavin [extracellular] ⇌ H+ [cytosol] + Riboflavin [cytosol]
   Genes: 1613__SBML_DOT#SBML_DOT__peg_._2111

41. D-alanine transport via proton symport, EC 2.A.3.1.-
   H+ [extracellular] + D-Alanine [extracellular] ⇌ H+ [cytosol] + D-Alanine [cytosol]
   Genes: (1613__SBML_DOT#SBML_DOT__peg_._1770 or 1613__SBML_DOT#SBML_DOT__peg_._7) or (1613__SBML_DOT#SBML_DOT__peg_._1770 or 1613__SBML_DOT#SBML_DOT__peg_._7)

42. D-galactose transport in via proton symport
   H+ [extracellular] + Galactose [extracellular] ⇌ H+ [cytosol] + Galactose [cytosol]
   Genes: 1613__SBML_DOT#SBML_DOT__peg_._684 or 1613__SBML_DOT#SBML_DOT__peg_._634

43. cytosine transport in via proton symport
   H+ [extracellular] + Cytosine [extracellular] ⇌ H+ [cytosol] + Cytosine [cytosol]
   Genes: 1613__SBML_DOT#SBML_DOT__peg_._1882

44. Na+/malate symporter
   L-Malate [extracellular] + Na+ [extracellular] ⇌ L-Malate [cytosol] + Na+ [cytosol]
   Genes: 1613__SBML_DOT#SBML_DOT__peg_._673

45. Maltose permease MAL31, EC 2.A.56.-.-
   H+ [extracellular] + L-Malate [extracellular] ⇌ H+ [cytosol] + L-Malate [cytosol]
   Genes: 1613__SBML_DOT#SBML_DOT__peg_._673

46. Thiamine transporter
   H+ [extracellular] + Thiamin [extracellular] ⇌ H+ [cytosol] + Thiamin [cytosol]
   Genes: 1613__SBML_DOT#SBML_DOT__peg_._1882

47. L-lysine reversible transport via proton symport
   L-Lysine [extracellular] + H+ [extracellular] ⇌ L-Lysine [cytosol] + H+ [cytosol]
   Genes: 1613__SBML_DOT#SBML_DOT__peg_._1988 or 1613__SBML_DOT#SBML_DOT__peg_._707

48. ATP phosphohydrolase (ferric-ion-transporting), EC 3.6.3.30, 7.2.2.e
   H2O [cytosol] + ATP [cytosol] + fe3 [extracellular] → ADP [cytosol] + Phosphate [cytosol] + H+ [cytosol] + fe3 [cytosol]

49. Proton sodium antiport
   H+ [cytosol] + Na+ [extracellular] ⇌ H+ [extracellular] + Na+ [cytosol]
   Genes: (1613__SBML_DOT#SBML_DOT__peg_._278 or 1613__SBML_DOT#SBML_DOT__peg_._279) or 1613__SBML_DOT#SBML_DOT__peg_._947

50. Nitrate reductase (Menaquinol-8)
   2 H+ [cytosol] + Nitrate [cytosol] + Menaquinol 8 [cytosol] ⇌ H2O [cytosol] + 2 H+ [extracellular] + Nitrite [cytosol] + Menaquinone 8 [cytosol]
   Genes: (1613__SBML_DOT#SBML_DOT__peg_._1418 or 1613__SBML_DOT#SBML_DOT__peg_._1419) and (1613__SBML_DOT#SBML_DOT__peg_._1422 or 1613__SBML_DOT#SBML_DOT__peg_._1423 or 1613__SBML_DOT#SBML_DOT__peg_._1424) and 1613__SBML_DOT#SBML_DOT__peg_._1420 and 1613__SBML_DOT#SBML_DOT__peg_._1421

51. manganese transport in via proton symport, EC 2.A.55.-.-
   Mn2+ [extracellular] + H+ [extracellular] → Mn2+ [cytosol] + H+ [cytosol]
   Genes: 1613__SBML_DOT#SBML_DOT__peg_._450

52. cobalt transport in/out via permease (no H+)
   Co2+ [cytosol] ⇌ Co2+ [extracellular]
   Genes: 1613__SBML_DOT#SBML_DOT__peg_._440

53. Nitrate reductase (Ubiquinol-8), EC 1.7.99.4
   2 H+ [cytosol] + Nitrate [cytosol] + Ubiquinol-8 [cytosol] → H2O [cytosol] + 2 H+ [extracellular] + Nitrite [cytosol] + Ubiquinone-8 [cytosol]
   Genes: (1613__SBML_DOT#SBML_DOT__peg_._1418 or 1613__SBML_DOT#SBML_DOT__peg_._1419) and (1613__SBML_DOT#SBML_DOT__peg_._1422 or 1613__SBML_DOT#SBML_DOT__peg_._1423 or 1613__SBML_DOT#SBML_DOT__peg_._1424) and 1613__SBML_DOT#SBML_DOT__peg_._1420 and 1613__SBML_DOT#SBML_DOT__peg_._1421

54. L-methionine S-oxide transport via ABC system
   H2O [cytosol] + ATP [cytosol] + L-Methionine S-oxide [extracellular] → ADP [cytosol] + Phosphate [cytosol] + H+ [cytosol] + L-Methionine S-oxide [cytosol]
   Genes: (1613__SBML_DOT#SBML_DOT__peg_._1750 or 1613__SBML_DOT#SBML_DOT__peg_._277 or 1613__SBML_DOT#SBML_DOT__peg_._582 or 1613__SBML_DOT#SBML_DOT__peg_._583) and 1613__SBML_DOT#SBML_DOT__peg_._1752

55. Transport of a-ketoglutarate, extracellular, EC 2.A.1.6.-
   2-Oxoglutarate [extracellular] + H+ [extracellular] ⇌ 2-Oxoglutarate [cytosol] + H+ [cytosol]
   Genes: 1613__SBML_DOT#SBML_DOT__peg_._673 or 1613__SBML_DOT#SBML_DOT__peg_._2177

56. Mercury (Hg+2) ABC transporter
   H2O [cytosol] + ATP [cytosol] + Hg2+ [cytosol] → ADP [cytosol] + Phosphate [cytosol] + H+ [cytosol] + Hg2+ [extracellular]
   Genes: 1613__SBML_DOT#SBML_DOT__peg_._2046 or 1613__SBML_DOT#SBML_DOT__peg_._2159 or 1613__SBML_DOT#SBML_DOT__peg_._428

57. cytochrome oxidase bd (menaquinol-8: 2 protons)
   0.5 O2 [cytosol] + 2 H+ [cytosol] + Menaquinol 8 [cytosol] → H2O [cytosol] + 2 H+ [extracellular] + Menaquinone 8 [cytosol]
   Genes: 1613__SBML_DOT#SBML_DOT__peg_._1181 or 1613__SBML_DOT#SBML_DOT__peg_._1180

58. Hypoxanthine ion-coupled transport
   H+ [extracellular] + HYXN [extracellular] ⇌ H+ [cytosol] + HYXN [cytosol]
   Genes: 1613__SBML_DOT#SBML_DOT__peg_._473

59. Biotin ABC transporter
   H2O [cytosol] + ATP [cytosol] + BIOT [extracellular] → ADP [cytosol] + Phosphate [cytosol] + H+ [cytosol] + BIOT [cytosol]
   Genes: 1613__SBML_DOT#SBML_DOT__peg_._1123

60. O2 transport via diffusion
   O2 [extracellular] ⇌ O2 [cytosol]

61. Uracil permease, EC 2.A.40.-.-
   H+ [extracellular] + Uracil [extracellular] ⇌ H+ [cytosol] + Uracil [cytosol]
   Genes: 1613__SBML_DOT#SBML_DOT__peg_._1882

62. ATP phosphohydrolase (polar-amino-acid-importing), EC 3.6.3.21, 7.4.2.1
   H2O [cytosol] + ATP [cytosol] + L-Glutamine [extracellular] → ADP [cytosol] + Phosphate [cytosol] + L-Glutamine [cytosol] + H+ [cytosol]
   Genes: 1613__SBML_DOT#SBML_DOT__peg_._1769

63. Potassium uptake, EC 1.A.1.-.-
   K+ [extracellular] ⇌ K+ [cytosol]
   Genes: 1613__SBML_DOT#SBML_DOT__peg_._1933

64. thiamine transport via ABC system, EC 7.6.2.p
   H2O [cytosol] + ATP [cytosol] + Thiamin [extracellular] → ADP [cytosol] + Phosphate [cytosol] + H+ [cytosol] + Thiamin [cytosol]
   Genes: 1613__SBML_DOT#SBML_DOT__peg_._422 and 1613__SBML_DOT#SBML_DOT__peg_._423

65. CO2 transporter via diffusion
   CO2 [extracellular] ⇌ CO2 [cytosol]

66. Branched chain amino acid:H+ symporter (Isoleucine)
   H+ [extracellular] + L-Isoleucine [extracellular] → H+ [cytosol] + L-Isoleucine [cytosol]

67. Octadecanoate transport via proton symport
   H+ [extracellular] + ocdca [extracellular] → H+ [cytosol] + ocdca [cytosol]

68. PHEt6, EC 2.A.3.1.-
   L-Phenylalanine [extracellular] + H+ [extracellular] → L-Phenylalanine [cytosol] + H+ [cytosol]

69. TYRt6, EC 2.A.3.1.-
   H+ [extracellular] + L-Tyrosine [extracellular] → H+ [cytosol] + L-Tyrosine [cytosol]

70. NADH dehydrogenase (demethylmenaquinone-8 & 2.8 protons), EC 1.6.5.3
   NAD [cytosol] + 2.8 H+ [extracellular] + 2-Demethylmenaquinol 8 [cytosol] → NADH [cytosol] + 3.8 H+ [cytosol] + 2-Demethylmenaquinone 8 [cytosol]

71. Heme transport via ABC system
   H2O [cytosol] + ATP [cytosol] + Heme [extracellular] → ADP [cytosol] + Phosphate [cytosol] + Heme [cytosol] + H+ [cytosol]

72. Menaquinone transport
   Menaquinone 7 [extracellular] → Menaquinone 7 [cytosol]

73. Dephospho-CoA transporter
   2 H+ [extracellular] + Dephospho-CoA [extracellular] → 2 H+ [cytosol] + Dephospho-CoA [cytosol]

74. thiosulfate transport via ABC system, EC 3.6.3.25, 7.3.2.d
   H2O [cytosol] + ATP [cytosol] + H2S2O3 [extracellular] → ADP [cytosol] + Phosphate [cytosol] + H+ [cytosol] + H2S2O3 [cytosol]

75. folate transport via proton simport
   H+ [extracellular] + Folate [extracellular] → H+ [cytosol] + Folate [cytosol]

76. L-tryptophan transport in via proton symport, EC 2.A.3.1.-
   L-Tryptophan [extracellular] + H+ [extracellular] → L-Tryptophan [cytosol] + H+ [cytosol]

77. chlorideion transport out via diffusion
   Cl- [extracellular] → Cl- [cytosol]

78. oxidized glutathione irreversible uniport
   Oxidized glutathione [extracellular] → Oxidized glutathione [cytosol]

79. spermidine transport via ABC system, EC 3.6.3.31
   H2O [cytosol] + ATP [cytosol] + Spermidine [extracellular] → ADP [cytosol] + Phosphate [cytosol] + H+ [cytosol] + Spermidine [cytosol]

80. sulfate transport in via proton symport, EC 2.A.53.-.-
   Sulfate [extracellular] + H+ [extracellular] → Sulfate [cytosol] + H+ [cytosol]

81. calcium transport in/out via proton antiporter, EC 2.A.19.-.-
   Ca2+ [extracellular] + H+ [cytosol] → Ca2+ [cytosol] + H+ [extracellular]

82. CoA transporter
   CoA [extracellular] → CoA [cytosol]

83. Branched chain amino acid:H+ symporter (Leucine)
   H+ [extracellular] + L-Leucine [extracellular] → H+ [cytosol] + L-Leucine [cytosol]

84. Copper transport via ABC system
   H2O [cytosol] + ATP [cytosol] + Cu2+ [extracellular] → ADP [cytosol] + Phosphate [cytosol] + Cu2+ [cytosol] + H+ [cytosol]
   Genes: 1613__SBML_DOT#SBML_DOT__peg_._2046 or 1613__SBML_DOT#SBML_DOT__peg_._2159 or 1613__SBML_DOT#SBML_DOT__peg_._428

85. Copper-transporting ATPase, EC 3.6.3.-, 3.6.3.4, 3.A.3.-.-
   H2O [cytosol] + ATP [cytosol] + Cu2+ [cytosol] → ADP [cytosol] + Phosphate [cytosol] + Cu2+ [extracellular] + H+ [cytosol]
   Genes: 1613__SBML_DOT#SBML_DOT__peg_._2046 or 1613__SBML_DOT#SBML_DOT__peg_._2159 or 1613__SBML_DOT#SBML_DOT__peg_._428

86. Mg2+-importing ATPase, EC 3.6.3.2, 7.2.2.m
   H2O [cytosol] + ATP [cytosol] + Mg [extracellular] → ADP [cytosol] + Phosphate [cytosol] + H+ [cytosol] + Mg [cytosol]

87. magnesium transport in/out via permease (no H+), EC 1.A.35.-.-
   Mg [cytosol] ⇌ Mg [extracellular]
   Genes: 1613__SBML_DOT#SBML_DOT__peg_._440

Genes: 1613__SBML_DOT#SBML_DOT__peg_._1181, 1613__SBML_DOT#SBML_DOT__peg_._1750, 1613__SBML_DOT#SBML_DOT__peg_._277, 1613__SBML_DOT#SBML_DOT__peg_._582, 1613__SBML_DOT#SBML_DOT__peg_._583, 1613__SBML_DOT#SBML_DOT__peg_._1752, 1613__SBML_DOT#SBML_DOT__peg_._2046, 1613__SBML_DOT#SBML_DOT__peg_._2159, 1613__SBML_DOT#SBML_DOT__peg_._428, 1613__SBML_DOT#SBML_DOT__peg_._1770, 1613__SBML_DOT#SBML_DOT__peg_._7, 1613__SBML_DOT#SBML_DOT__peg_._633, 1613__SBML_DOT#SBML_DOT__peg_._856, 1613__SBML_DOT#SBML_DOT__peg_._1802, 1613__SBML_DOT#SBML_DOT__peg_._408, 1613__SBML_DOT#SBML_DOT__peg_._684, 1613__SBML_DOT#SBML_DOT__peg_._1844, 1613__SBML_DOT#SBML_DOT__peg_._1084, 1613__SBML_DOT#SBML_DOT__peg_._1144, 1613__SBML_DOT#SBML_DOT__peg_._1145, 1613__SBML_DOT#SBML_DOT__peg_._2219, 1613__SBML_DOT#SBML_DOT__peg_._1900, 1613__SBML_DOT#SBML_DOT__peg_._1467, 1613__SBML_DOT#SBML_DOT__peg_._954, 1613__SBML_DOT#SBML_DOT__peg_._1630, 1613__SBML_DOT#SBML_DOT__peg_._1684, 1613__SBML_DOT#SBML_DOT__peg_._1631, 1613__SBML_DOT#SBML_DOT__peg_._1632, 1613__SBML_DOT#SBML_DOT__peg_._1633, 1613__SBML_DOT#SBML_DOT__peg_._1634, 1613__SBML_DOT#SBML_DOT__peg_._1635, 1613__SBML_DOT#SBML_DOT__peg_._1180, 1613__SBML_DOT#SBML_DOT__peg_._293, 1613__SBML_DOT#SBML_DOT__peg_._2383, 1613__SBML_DOT#SBML_DOT__peg_._1827, 1613__SBML_DOT#SBML_DOT__peg_._439, 1613__SBML_DOT#SBML_DOT__peg_._1882, 1613__SBML_DOT#SBML_DOT__peg_._2111, 1613__SBML_DOT#SBML_DOT__peg_._634, 1613__SBML_DOT#SBML_DOT__peg_._673, 1613__SBML_DOT#SBML_DOT__peg_._366, 1613__SBML_DOT#SBML_DOT__peg_._367, 1613__SBML_DOT#SBML_DOT__peg_._368, 1613__SBML_DOT#SBML_DOT__peg_._1988, 1613__SBML_DOT#SBML_DOT__peg_._707, 1613__SBML_DOT#SBML_DOT__peg_._278, 1613__SBML_DOT#SBML_DOT__peg_._279, 1613__SBML_DOT#SBML_DOT__peg_._947, 1613__SBML_DOT#SBML_DOT__peg_._1418, 1613__SBML_DOT#SBML_DOT__peg_._1419, 1613__SBML_DOT#SBML_DOT__peg_._1422, 1613__SBML_DOT#SBML_DOT__peg_._1423, 1613__SBML_DOT#SBML_DOT__peg_._1424, 1613__SBML_DOT#SBML_DOT__peg_._1420, 1613__SBML_DOT#SBML_DOT__peg_._1421, 1613__SBML_DOT#SBML_DOT__peg_._450, 1613__SBML_DOT#SBML_DOT__peg_._440, 1613__SBML_DOT#SBML_DOT__peg_._2177, 1613__SBML_DOT#SBML_DOT__peg_._2071, 1613__SBML_DOT#SBML_DOT__peg_._473, 1613__SBML_DOT#SBML_DOT__peg_._1123, 1613__SBML_DOT#SBML_DOT__peg_._1769, 1613__SBML_DOT#SBML_DOT__peg_._1933, 1613__SBML_DOT#SBML_DOT__peg_._422, 1613__SBML_DOT#SBML_DOT__peg_._423, 1613__SBML_DOT#SBML_DOT__peg_._1508, 1613__SBML_DOT#SBML_DOT__peg_._1509